Pyruvate metabolism in Escherichia coli P0304816 7
Subsystem of AGORA2 Escherichia coli P0304816 7, a genome-scale metabolic model of Escherichia coli P0304816 7, version 2.01. It holds 24 reactions and 36 genes.

reaction | equation | compartment | EC | gene rule | PMID
acetaldehyde dehydrogenase (acetylating) | Acetaldehyde + CoA + NAD+ ⇌ Acetyl-CoA + H+ + NADH | cytosol | 1.2.1.10 | ECP03048167_RS13475 or ECP03048167_RS06605 | -
Acetyl-CoA:carbon-dioxide ligase (ADP-forming) | Acetyl-CoA + Carboxybiotin-carboxyl-carrier protein → Holocarboxylase (biotin covalent bound to Lys residue of apoC) + Malonyl-CoA | cytosol | 6.4.1.2 | ECP03048167_RS12470 and ECP03048167_RS00740 | -
Pyruvate-flavodoxin oxidoreductase (EC 1.2.7.-) | Acetyl-CoA + CO2 + Reduced ferredoxin ⇌ CoA + Oxidized ferredoxin + H+ + Pyruvate | cytosol | 1.2.7.1 | ECP03048167_RS07415 | -
D-Lactate Dehydrogenase | D-lactate + NAD+ ⇌ H+ + NADH + Pyruvate | cytosol | 1.1.1.28 | ECP03048167_RS11425 or ECP03048167_RS11570 or ECP03048167_RS07430 | -
pyruvate formate lyase | CoA + Pyruvate → Acetyl-CoA + Formate | cytosol | 2.3.1.54 | (ECP03048167_RS03825 or ECP03048167_RS22090 or ECP03048167_RS17300) or (ECP03048167_RS04245 or ECP03048167_RS22095 or ECP03048167_RS03830) | -
phosphotransacetylase | Acetyl-CoA + phosphate ⇌ Acetyl phosphate + CoA | cytosol | 2.3.1.8 | ECP03048167_RS12375 | -
acetate kinase | Acetate + ATP ⇌ Acetyl phosphate + ADP | cytosol | 2.7.2.1 | ECP03048167_RS12370 or ECP03048167_RS17305 | -
acylphosphatase (2) | Acetyl phosphate + H2O → Acetate + H+ + phosphate | cytosol | 3.6.1.7 | ECP03048167_RS04590 | -
Formate-hydrogen lyase | Formate + H+ → CO2 + Hydrogen | cytosol | 1.2.1.2, 1.12.1.2 | - | -
pyruvate oxidase | H2O + Pyruvate + Ubiquinone-8 → Acetate + CO2 + Ubiquinol-8 | cytosol | 1.2.2.2 | ECP03048167_RS04085 | -
2-Oxogluterate synthase | CO2 + NADH + Succinyl-CoA → 2-Oxoglutarate + CoA + NAD+ | cytosol | 1.2.4.2, 1.8.1.4, 2.3.1.61 | ECP03048167_RS03580 or ECP03048167_RS03585 | -
alcohol dehydrogenase (glycerol) | D-Glyceraldehyde + H+ + NADH ⇌ Glycerol + NAD+ | cytosol | 1.1.1.1 | ECP03048167_RS01600 or ECP03048167_RS06605 or ECP03048167_RS28705 or ECP03048167_RS07920 or ECP03048167_RS20045 | -
Lactaldehyde Dehydrogenase | H2O + (S)-lactaldehyde + NAD+ → 2 H+ + L-lactate + NADH | cytosol | 1.2.1.22 | ECP03048167_RS20040 or ECP03048167_RS07580 | -
L-Lactate dehydrogenase, irreversible | 2 Ferricytochrome c + L-lactate → 2 Ferrocytochrome C + 2 H+ + Pyruvate | cytosol | - | ECP03048167_RS20155 | -
L-Lactate dehydrogenase (ubiquinone) | L-lactate + Ubiquinone-8 → Pyruvate + Ubiquinol-8 | cytosol | 1.1.2.3 | ECP03048167_RS20155 | -
L-Lactate dehydrogenase (menaquinone) | L-lactate + Menaquinone 8 → Menaquinol 8 + Pyruvate | cytosol | 1.1.2.3 | ECP03048167_RS20155 | -
Malic Enzyme (NADP) | L-malate + NADP+ → CO2 + NADPH + Pyruvate | cytosol | 1.1.1.40 | ECP03048167_RS13515 | -
phosphoenolpyruvate carboxylase, reversible | H+ + Oxaloacetate + phosphate ⇌ CO2 + H2O + Phosphoenolpyruvate | cytosol | 4.1.1.31 | ECP03048167_RS22115 | -
Dihydroxyacetone phosphotransferase | glycerone + Phosphoenolpyruvate → Dihydroxyacetone phosphate + Pyruvate | cytosol | 2.7.1.121 | ECP03048167_RS06385 or ECP03048167_RS06385 or ECP03048167_RS06385 or ECP03048167_RS06390 or ECP03048167_RS06385 or ECP03048167_RS06395 | -
Methylglyoxal Synthase | Dihydroxyacetone phosphate → methylglyoxal + phosphate | cytosol | 4.2.3.3 | ECP03048167_RS04560 | -
Lactoylglutathione Lyase | Reduced glutathione + methylglyoxal → (R)-S-lactoylglutathionate(1-) | cytosol | 4.4.1.5 | ECP03048167_RS08935 | -
Hydroxyacylglutathione Hydrolase | H2O + (R)-S-lactoylglutathionate(1-) → Reduced glutathione + H+ + D-lactate | cytosol | 3.1.2.6 | ECP03048167_RS00830 | -
D-Lactate dehydrogenase irreversible | 2 Ferricytochrome c + D-lactate → 2 Ferrocytochrome C + 2 H+ + Pyruvate | cytosol | 1.1.2.4, 1.1.2.5 | ECP03048167_RS11425 or ECP03048167_RS11570 or ECP03048167_RS07430 | -
D-lactate dehydrogenase | D-lactate + Ubiquinone-8 → Pyruvate + Ubiquinol-8 | cytosol | 1.1.2.4 | ECP03048167_RS11425 or ECP03048167_RS11570 or ECP03048167_RS07430 | -

Genes: ECP03048167_RS13475, ECP03048167_RS06605, ECP03048167_RS12470, ECP03048167_RS00740, ECP03048167_RS12370, ECP03048167_RS17305, ECP03048167_RS04590, ECP03048167_RS03580, ECP03048167_RS03585, ECP03048167_RS01600, ECP03048167_RS28705, ECP03048167_RS07920, ECP03048167_RS20045, ECP03048167_RS06385, ECP03048167_RS06390, ECP03048167_RS06395, ECP03048167_RS11425, ECP03048167_RS11570, ECP03048167_RS07430, ECP03048167_RS00830, ECP03048167_RS20040, ECP03048167_RS07580, ECP03048167_RS08935, ECP03048167_RS20155, ECP03048167_RS13515, ECP03048167_RS04560, ECP03048167_RS03825, ECP03048167_RS22090, ECP03048167_RS17300, ECP03048167_RS04245, ECP03048167_RS22095, ECP03048167_RS03830, ECP03048167_RS07415, ECP03048167_RS04085, ECP03048167_RS22115, ECP03048167_RS12375